3-methylbutanol biosynthesis (engineered) in an organism or community that the file does not name
Subsystem of C_beijerinckii_13821 (DriesClose/Validation-PaRMMoSaHN), a genome-scale metabolic model of an organism or community that the file does not name. It holds 25 reactions and 18 genes.

reaction | equation | compartment | EC | gene rule | PMID
rxn00543_c0: Ethanol:NAD+ oxidoreductase | NAD + Ethanol <=> H+ + NADH + Acetaldehyde | cytosol | 1.1.1.1 | EGBHEG_21390 or EGBHEG_23635 | -
rxn00735_c0: (2R,3S)-3-methylmalate:NAD+ oxidoreductase | NAD + D-erythro-3-Methylmalate => CO2 + NADH + 2-Oxobutyrate | cytosol | 1.1.1.85 | EGBHEG_23940 | -
rxn00763_c0: Glycerol:NAD+ oxidoreductase | NAD + Glycerol <=> H+ + NADH + D-Glyceraldehyde | cytosol | 1.1.1.1 | EGBHEG_13255 or EGBHEG_14870 or EGBHEG_21390 or EGBHEG_23635 | -
rxn00902_c0: acetyl-CoA:3-methyl-2-oxobutanoate C-acetyltransferase (thioester-hydrolysing, carboxymethyl-forming) | H2O + Acetyl-CoA + 3-Methyl-2-oxobutanoate => H+ + CoA + 2-Isopropylmalate | cytosol | 2.3.3.13, 4.1.3.12 | EGBHEG_02085 or EGBHEG_22810 or EGBHEG_23955 | -
rxn02789_c0: 2-Isopropylmalate hydro-lyase | 2-Isopropylmalate <=> H2O + 2-Isopropylmaleate | cytosol | 4.2.1.33 | (EGBHEG_22805 or EGBHEG_23950) and EGBHEG_23945 | -
rxn02811_c0: 3-Isopropylmalate hydro-lyase | 3-Isopropylmalate <=> H2O + 2-Isopropylmaleate | cytosol | 4.2.1.33 | (EGBHEG_22805 or EGBHEG_23950) and EGBHEG_23945 | -
rxn12193_c0: 3-isopropylmalate dehydratase | 2-Isopropylmalate <=> 3-Isopropylmalate | cytosol | 4.2.1.33 | (EGBHEG_22805 or EGBHEG_23950) and EGBHEG_23945 | -
rxn03062_c0: 3-Isopropylmalate:NAD+ oxidoreductase | NAD + 3-Isopropylmalate <=> H+ + NADH + 2-isopropyl-3-oxosuccinate | cytosol | 1.1.1.85 | EGBHEG_23940 | -
rxn11245_c0: 3-isopropylmalate dehydrogenase | NAD + 3-Isopropylmalate => CO2 + NADH + 4MOP | cytosol | 1.1.1.85 | EGBHEG_23940 | -
rxn01530_c0: Retinol:NAD+ oxidoreductase | NAD + Retinol <=> H+ + NADH + Retinal | cytosol | 1.1.1.1 | EGBHEG_14345 or EGBHEG_21390 or EGBHEG_23635 | -
rxn01710_c0: Propane-1,3-diol:NAD+ 1-oxidoreductase | H+ + NADH + Propanal <=> NAD + Optal | cytosol | 1.1.1.1 | EGBHEG_00960 or EGBHEG_02120 or EGBHEG_03285 or EGBHEG_09470 or EGBHEG_12345 or EGBHEG_21390 or EGBHEG_22150 or EGBHEG_23635 | -
rxn01902_c0: Phenylethylalcohol:NAD+ oxidoreductase | NAD + 2-phenylethanol <=> H+ + NADH + alpha-Tolualdehyde | cytosol | 1.1.1.1 | EGBHEG_21390 or EGBHEG_23635 | -
rxn02748_c0: (3S)-3-Methyl-2-oxopentanoate carboxy-lyase | H+ + 3MOP => CO2 + 2-Methylbutanal | cytosol | 4.1.1.72 | - | -
rxn02996_c0: 4-Hydroxyphenylethanol:NAD+ oxidoreductase | NAD + Tyrosol <=> H+ + NADH + 4-Hydroxyphenylacetaldehyde | cytosol | 1.1.1.1 | EGBHEG_21390 or EGBHEG_23635 | -
rxn03282_c0: rxn03282 | NAD + 5beta-Cholestane-3alpha,7alpha,26-triol <=> H+ + NADH + 3alpha,7alpha-Dihydroxy-5beta-cholestan-26-al | cytosol | 1.1.1.1 | EGBHEG_21390 or EGBHEG_23635 | -
rxn03333_c0: 3,4-Dihydroxyphenylethyleneglycol:NAD+ oxidoreductase | NAD + 3,4-Dihydroxyphenylethyleneglycol <=> H+ + NADH + 3,4-Dihydroxymandelaldehyde | cytosol | 1.1.1.1 | EGBHEG_21390 or EGBHEG_23635 | -
rxn03955_c0: 3-Methylbutanol:NAD(P) oxidoreductase | NAD + Isoamyl alcohol <=> H+ + NADH + 3-Methylbutanal | cytosol | 1.1.1.1 | EGBHEG_21390 or EGBHEG_23635 | -
rxn04726_c0: 1-hydroxymethylnaphthalene:NAD+ oxidoreductase | NAD + 1-Naphthalenemethanol <=> H+ + NADH + 1-Naphthaldehyde | cytosol | 1.1.1.1 | EGBHEG_21390 or EGBHEG_23635 | -
rxn04736_c0: (2-naphthyl)methanol:NAD+ oxidoreductase | NAD + (2-Naphthyl)methanol <=> H+ + NADH + 2-Naphthaldehyde | cytosol | 1.1.1.1 | EGBHEG_21390 or EGBHEG_23635 | -
rxn04908_c0: Trichloroethanol:NAD+ oxidoreductase | H+ + NADH + Chloral hydrate => H2O + NAD + Trichloroethanol | cytosol | 1.1.1.1 | EGBHEG_21390 or EGBHEG_23635 | -
rxn11809_c0: alcophosphamide:NAD+ oxidoreductase | H+ + NADH + Aldophosphamide <=> NAD + Alcophosphamide | cytosol | 1.1.1.1 | EGBHEG_21390 or EGBHEG_23635 | -
rxn11834_c0: 2-phenyl-1,3-propanediol monocarbamate:NAD+ oxidoreductase | NAD + 2-Phenyl-1,3-propanediol monocarbamate <=> H+ + NADH + 3-Carbamoyl-2-phenylpropionaldehyde | cytosol | 1.1.1.1 | EGBHEG_21390 or EGBHEG_23635 | -
rxn11838_c0: 4-hydroxy-5-phenyltetrahydro-1,3-oxazin-2-one:NAD+ oxidoreductase | NAD + 4-Hydroxy-5-phenyltetrahydro-1,3-oxazin-2-one <=> H+ + NADH + 5-Phenyl-1,3-oxazinane-2,4-dione | cytosol | 1.1.1.1 | EGBHEG_21390 or EGBHEG_23635 | -
rxn14054_c0: trans-3-Chloro-2-propene-1-ol:NAD+ oxidoreductase | NAD + trans-3-Chloro-2-propene-1-ol <=> H+ + NADH + 3-Chloroallyl aldehyde | cytosol | 1.1.1.1 | EGBHEG_21390 or EGBHEG_23635 | -
rxn14089_c0: cis-3-Chloro-2-propene-1-ol:NAD+ oxidoreductase | NAD + cis-3-Chloro-2-propene-1-ol <=> H+ + NADH + cis-3-Chloroallyl aldehyde | cytosol | 1.1.1.1 | EGBHEG_21390 or EGBHEG_23635 | -